P1_G12 (Mvgnu/glyclact): Reactions with no subsystem
Organism: an organism or community that the file does not name
11 reactions and 13 genes.

1. Acyl-CoA dehydrogenase (decanoyl-CoA), EC 1.3.99.3
   Decanoyl-CoA (n-C10:0CoA) + NAD+ => Trans-Dec-2-enoyl-CoA + H+ + NADH  (cytosol)
   Genes: KJGGLKMO_01638

2. Acyl-CoA dehydrogenase (dodecanoyl-CoA)
   Dodecanoyl-CoA (n-C12:0CoA) + NAD+ => Trans-Dodec-2-enoyl-CoA + H+ + NADH  (cytosol)
   Genes: KJGGLKMO_01638

3. Phosphoadenylyl selenate reductase  thioredoxin
   3'-Phosphoadenylylselenate + Reduced thioredoxin => 2 H+ + Adenosine 3',5'-bisphosphate + Selenite + Oxidized thioredoxin  (cytosol)
   Genes: KJGGLKMO_01912

4. AMP deaminase
   AMP + H2O => IMP + Ammonia  (cytosol)
   Genes: KJGGLKMO_03930

5. Flavodoxin reductase (NADPH), EC 1.19.1.1
   Flavodoxin (oxidized) - obsolete + H+ + NADPH => Flavodoxin (reduced) - obsolete + NADP+  (cytosol)
   Genes: KJGGLKMO_02996 or (KJGGLKMO_02300 and KJGGLKMO_04511) or (KJGGLKMO_02996 and KJGGLKMO_04511)

6. Glutaredoxin reductase, EC 1.8.4.2
   Glutaredoxin (oxidized) + 2 Reduced glutathione => Glutaredoxin (reduced) + Oxidized glutathione  (cytosol)
   Genes: KJGGLKMO_00442 or KJGGLKMO_02721 or KJGGLKMO_03175 or KJGGLKMO_04448

7. Carboxylic acid dissociation
   H+ + Bicarbonate <=> Carbonic acid  (cytosol)
   Genes: none (spontaneous)

8. NADH peroxidase, EC 1.11.1.1
   Hydrogen peroxide + H+ + NADH => 2 H2O + NAD+  (cytosol)
   Genes: KJGGLKMO_02028 and KJGGLKMO_02029

9. Phenylacetate---CoA ligase
   ATP + CoA + Phenylacetic acid => AMP + Phenylacetyl-CoA + Diphosphate  (cytosol)

10. Phosphonate hydrogenase (periplasm)
   H2O + Phosphonate => Hydrogen + Phosphate  (periplasm)
   Genes: KJGGLKMO_01781

11. Biomass reaction
   0.000223 10-Formyltetrahydrofolate + 0.513689 L-Alanine + 0.000223 S-Adenosyl-L-methionine + 0.295792 L-Arginine + 0.241055 L-Asparagine + 0.241055 L-Aspartate + 54.1248 ATP + 0.005205 Calcium + 0.005205 Chloride + 0.000576 CoA + 0.0001 Co2+ + 0.133508 CTP + 0.000709 Copper + 0.09158 L-Cysteine + 0.026166 DATP + 0.027017 DCTP + 0.027017 DGTP + 0.026166 DTTP + 0.000223 FAD + 0.006715 Fe2+ + 0.007808 Iron (Fe3+) + 0.26316 L-Glutamine + 0.26316 L-Glutamate + 0.612638 Glycine + 0.215096 GTP + 48.6015 H2O + 0.094738 L-Histidine + 0.290529 L-Isoleucine + 0.195193 Potassium + 0.450531 L-Leucine + 0.343161 L-Lysine + 0.153686 L-Methionine + 0.008675 Magnesium + 0.000223 5,10-Methylenetetrahydrofolate + 0.000691 Manganese + 0.0001 Menaquinol 8 + 0.001831 NAD+ + 0.000447 NADP+ + 0.185265 L-Phenylalanine + 0.221055 L-Proline + 0.000223 Pyridoxal 5'-phosphate + 0.000223 Riboflavin C17H20N4O6 + 0.215792 L-Serine + 0.004338 Sulfate + 0.000223 5,6,7,8-Tetrahydrofolate + 0.000223 Thiamine diphosphate + 0.253687 L-Threonine + 0.056843 L-Tryptophan + 0.137896 L-Tyrosine + 0.1 Undecaprenyl-diphospho-N-acetylmuramoyl-(N-acetylglucosamine)-L-ala-D-glu-meso-2,6-diaminopimeloyl-D-ala-D-ala + 0.144104 UTP + 0.423162 L-Valine + 0.000341 Zinc => 53.95 ADP + 53.95 H+ + 53.9457 Phosphate + 0.773903 Diphosphate  (cytosol)

Genes: KJGGLKMO_01638, KJGGLKMO_01912, KJGGLKMO_03930, KJGGLKMO_02996, KJGGLKMO_02300, KJGGLKMO_04511, KJGGLKMO_00442, KJGGLKMO_02721, KJGGLKMO_03175, KJGGLKMO_04448, KJGGLKMO_02028, KJGGLKMO_02029, KJGGLKMO_01781